One subsystem of Mada106 (Talon-Jost/SynCom), a genome-scale metabolic model of an organism or community that the file does not name: 10 reactions and 3 genes.

1. 3-cis-Dodecenoyl-CoA delta3-cis-delta2-trans-isomerase, EC 5.3.3.8
   (3Z)-Dodecenoyl-CoA <-> H+ + (2E)-Dodecenoyl-CoA  (cytosol)
   Genes: gnl_DSMZ_unitig_0_quiver_consensus_41105_43258

2. cis,cis-3,6-Dodecadienoyl-CoA delta3-cis-delta2-trans-isomerase, EC 5.3.3.8
   cis,cis-3,6-Dodecadienoyl-CoA <-> trans,cis-Lauro-2,6-dienoyl-CoA  (cytosol)
   Genes: gnl_DSMZ_unitig_0_quiver_consensus_41105_43258

3. hexadecenoyl-coa cis-trans isomerization, EC 5.3.3.8
   Hexadecenoyl-CoA -> H+ + (2E)-Hexadecenoyl-CoA  (cytosol)
   Genes: gnl_DSMZ_unitig_0_quiver_consensus_41105_43258

4. Octadecenoyl-coa cis-trans isomerization, EC 5.3.3.8
   Octadecenoyl-CoA -> (2E)-Octadecenoyl-CoA  (cytosol)
   Genes: gnl_DSMZ_unitig_0_quiver_consensus_41105_43258

5. tetradecenoyl-coa cis-trans isomerization, EC 5.3.3.8
   Tetradecenoyl-CoA -> H+ + (2E)-Tetradecenoyl-CoA  (cytosol)
   Genes: gnl_DSMZ_unitig_0_quiver_consensus_41105_43258

6. acyl-CoA oxidase (octadecanoyl-CoA), peroxisomal, EC 1.3.3.6
   H+ + O2 + strcoa -> H2O2 + (2E)-Octadecenoyl-CoA  (cytosol)
   Genes: gnl_DSMZ_unitig_0_quiver_consensus_1452442_1450574 or gnl_DSMZ_unitig_0_quiver_consensus_2608946_2607795

7. acyl-CoA oxidase (hexadecanoyl-CoA), peroxisomal, EC 1.3.3.6
   O2 + Palmitoyl-CoA -> H2O2 + (2E)-Hexadecenoyl-CoA  (cytosol)
   Genes: gnl_DSMZ_unitig_0_quiver_consensus_1452442_1450574 or gnl_DSMZ_unitig_0_quiver_consensus_2608946_2607795

8. acyl-CoA oxidase, EC 1.3.3.6
   O2 + Myristoyl-CoA -> H2O2 + (2E)-Tetradecenoyl-CoA  (cytosol)
   Genes: gnl_DSMZ_unitig_0_quiver_consensus_1452442_1450574 or gnl_DSMZ_unitig_0_quiver_consensus_2608946_2607795

9. acyl-CoA oxidase (dodecanoyl-CoA), peroxisomal, EC 1.3.3.6
   O2 + Lauroyl-CoA -> H2O2 + (2E)-Dodecenoyl-CoA  (cytosol)
   Genes: gnl_DSMZ_unitig_0_quiver_consensus_1452442_1450574 or gnl_DSMZ_unitig_0_quiver_consensus_2608946_2607795

10. acyl-CoA oxidase (decanoyl-CoA), peroxisomal, EC 1.3.3.6
   O2 + Decanoyl-CoA -> H2O2 + (2E)-Decenoyl-CoA  (cytosol)
   Genes: gnl_DSMZ_unitig_0_quiver_consensus_1452442_1450574 or gnl_DSMZ_unitig_0_quiver_consensus_2608946_2607795

Genes: gnl_DSMZ_unitig_0_quiver_consensus_41105_43258, gnl_DSMZ_unitig_0_quiver_consensus_1452442_1450574, gnl_DSMZ_unitig_0_quiver_consensus_2608946_2607795

Subsystem: oleate beta-oxidation (isomerase-dependent, yeast)